Cardiolipin Biosynthesis CL(18:2(9Z,12Z)/16:1(9Z)/20:2(11Z,14Z)/20:5(5Z,8Z,11Z,14Z,17Z)) (PW300527)

Organism: Mus musculus
Category: Metabolic
Propagated by homology from PW218819

Description:
Cardiolipin (CL) is an important component of the inner mitochondrial membrane where it constitutes about 20% of the total lipid composition. It is essential for the optimal function of numerous enzymes that are involved in mitochondrial energy metabolism (Wikipedia). Cardiolipin biosynthesis occurs mainly in the mitochondria, but there also exists an alternative synthesis route for CDP-diacylglycerol that takes place in the endoplasmic reticulum. This second route may supplement this pathway. All membrane-localized enzymes are coloured dark green in the image. First, dihydroxyacetone phosphate (or glycerone phosphate) from glycolysis is used by the cytosolic enzyme glycerol-3-phosphate dehydrogenase [NAD(+)] to synthesize sn-glycerol 3-phosphate. Second, the mitochondrial outer membrane enzyme glycerol-3-phosphate acyltransferase esterifies an acyl-group to the sn-1 position of sn-glycerol 3-phosphate to form 1-acyl-sn-glycerol 3-phosphate (lysophosphatidic acid or LPA). Third, the enzyme 1-acyl-sn-glycerol-3-phosphate acyltransferase converts LPA into phosphatidic acid (PA or 1,2-diacyl-sn-glycerol 3-phosphate) by esterifying an acyl-group to the sn-2 position of the glycerol backbone. PA is then transferred to the inner mitochondrial membrane to continue cardiolipin synthesis. Fourth, magnesium-dependent phosphatidate cytidylyltransferase catalyzes the conversion of PA into CDP-diacylglycerol. Fifth, CDP-diacylglycerol--glycerol-3-phosphate 3-phosphatidyltransferase synthesizes phosphatidylglycerophosphate (PGP). Sixth, phosphatidylglycerophosphatase and protein-tyrosine phosphatase dephosphorylates PGP to form phosphatidylglycerol (PG). Last, cardiolipin synthase catalyzes the synthesis of cardiolipin by transferring a phosphatidyl group from a second CDP-diacylglycerol to PG. It requires a divalent metal cation cofactor.

Proteins:
Glycerol-3-phosphate dehydrogenase [NAD(+)], cytoplasmic (Gpd1, P13707); Glycerol-3-phosphate dehydrogenase [NAD(+)], cytoplasmic (Gpd1, Q5DTS5); 1-Acyl-sn-glycerol-3-phosphate acyltransferase epsilon (Agpat5, Q9D1E8); 1-acyl-sn-glycerol-3-phosphate acyltransferase epsilon (Agpat5, Q8CGN6); Phosphatidate cytidylyltransferase 2 (Cds2, Q99L43); Phosphatidate cytidylyltransferase 2 (Cds2, Q6NSU1); CDP-diacylglycerol--glycerol-3-phosphate 3-phosphatidyltransferase, mitochondrial (Pgs1, Q8BHF7); CDP-diacylglycerol--glycerol-3-phosphate 3-phosphatidyltransferase, mitochondrial (Pgs1, Q8R4R7); Phosphatidylglycerophosphatase and protein-tyrosine phosphatase 1 (Ptpmt1, Q66GT5); Phosphatidylglycerophosphatase and protein-tyrosine phosphatase 1 (Ptpmt1, Q9D622); Glycerol-3-phosphate acyltransferase; Cardiolipin synthase

Genes in the diagram:
Gpam, Crls1

Metabolites:
CDP-DG(18:2(9Z,12Z)/16:1(9Z)); Coenzyme A; Cytidine monophosphate; Cytidine triphosphate; Dihydroxyacetone phosphate; Glycerol 3-phosphate; Hydrogen Ion; Linoleoyl-CoA; LysoPA(18:2(9Z,12Z)/0:0); NAD; NADH; PA(18:2(9Z,12Z)/16:1(9Z)); Palmitoleyl-CoA; PG(16:0/16:0); PGP(18:2(9Z,12Z)/16:1(9Z)); Phosphate; Pyrophosphate; Water

Reactions among these elements:
1. Dihydroxyacetone phosphate + NADH => Glycerol 3-phosphate + NAD; catalyst: Glycerol-3-phosphate dehydrogenase [NAD(+)], cytoplasmic (Gpd1)
2. Linoleoyl-CoA + Glycerol 3-phosphate => Coenzyme A + LysoPA(18:2(9Z,12Z)/0:0); catalyst: Glycerol-3-phosphate acyltransferase (Gpam), glycerol-3-phosphate acyltransferase
3. LysoPA(18:2(9Z,12Z)/0:0) + Palmitoleyl-CoA => PA(18:2(9Z,12Z)/16:1(9Z)) + Coenzyme A; catalyst: 1-Acyl-sn-glycerol-3-phosphate acyltransferase epsilon (Agpat5)
4. Cytidine triphosphate + PA(18:2(9Z,12Z)/16:1(9Z)) => Pyrophosphate + CDP-DG(18:2(9Z,12Z)/16:1(9Z)); catalyst: Phosphatidate cytidylyltransferase 2 (Cds2)
5. CDP-DG(18:2(9Z,12Z)/16:1(9Z)) + Glycerol 3-phosphate => PGP(18:2(9Z,12Z)/16:1(9Z)) + Cytidine monophosphate; catalyst: CDP-diacylglycerol--glycerol-3-phosphate 3-phosphatidyltransferase, mitochondrial (Pgs1)